Organism: Saccharomyces cerevisiae
Category: Metabolic

## Summary
The biosynthesis of cardiolipin (CL) begins in the endoplasmic reticulum. Glycerone phosphate interacts with an NADPH resulting in the release of NADP and glycerol 3-phosphate. Glycerol 3-phosphate reacts with glycerol-3-phosphate O-acyltransferase resulting in the release of 1-acyl-sn-glycerol 3-phosphate (lysophosphatidic acid or LysoPA). The resulting compound reacts with an acyl-CoA via lysophosphatidate acyltransferase, resulting in the release of a phosphatidic acid (PA or 1,2-diacyl-sn-glycerol 3-phosphate). Phosphatidic acid is transported to the mitochondrial outer membrane. Once in, it gets transported into the mitochondrial inner membrane. The phosphatidic acid reacts with cytidine triphosphate through a phosphatidate cytidyltransferase resulting in the release of a CDP-diacylglycerol (CDP-DG). The resulting compound reacts with a glycerol 3-phosphate through a CDP-diacylglycerol-glycerol-3-phosphate 3-phosphatidyltransferase resulting in the release of cytidine monophosphate and phosphatidylglycerophosphate (PGP). PGP reacts with phosphatidylglycerophosphatase GEP4 resulting in the release of phosphatidylglycerol (PG). PG reacts with a CDP-DG through a cardiolipin synthase resulting in the release of CL and cytidine monophosphate. Cardiolipin remodelling begins with the removal of an acyl chain to form 1-monolysocardiolipin (1-MLCL) via the lipase Cld1p. This is followed by the enzyme Taz1p transferring an acyl chain from a phospholipid (e.g. phosphatidylcholine) to reform cardiolipin.

## Proteins
Glycerol-3-phosphate O-acyltransferase 2 (GPT2, P36148); Glycerol-3-phosphate O-acyltransferase 1 (SCT1, P32784); acyl-CoA:lyso-phospholipid acyltransferase (ALE1, Q08548); Probable 1-acyl-sn-glycerol-3-phosphate acyltransferase (SLC1, P33333); Lipase 4 (TGL4, P36165); Lysophosphatidic acid:oleoyl-CoA acyltransferase 1 (LOA1, Q06508); Lipase 5 (TGL5, Q12043); CDP-diacylglycerol--glycerol-3-phosphate 3-phosphatidyltransferase (PGS1, P25578); Phosphatidate cytidylyltransferase, mitochondrial (TAM41, P53230); Phosphatidylglycerophosphatase GEP4, mitochondrial (GEP4, P38812); Protein UPS1, mitochondrial (UPS1, Q05776); Mitochondrial distribution and morphology protein 34 (MDM34, P53083); Phosphatidate cytidylyltransferase (CDS1, P38221); Mitochondrial distribution and morphology protein 35 (MDM35, O60200); Maintenance of mitochondrial morphology protein 1 (MMM1, P41800); Mitochondrial distribution and morphology protein 10 (MDM10, P18409); Mitochondrial distribution and morphology protein 12 (MDM12, Q92328); Cardiolipin synthase (CMP-forming) (CRD1, Q07560); lipase Cldp1 (CENPK1137D_3078, N1P9W4); transacylase Taz1p (CENPK1137D_1833, N1NWI7)

## Metabolites
(2E)-Hexadecenoyl-CoA; 1-MLCL(0:0/16:0/16:0/16:0); 1-palmitoylglycerol 3-phosphate; 2-MLCL(16:0/16:0/16:0/0:0); CDP-DG(14:1(11Z)/16:1(11Z)); CDP-DG(16:0/16:0); CL(14:1(11Z)/16:1(11Z)/20:0/22:1(11Z)); Coenzyme A; Cytidine monophosphate; Cytidine triphosphate; Glycerol 3-phosphate; Glycerone phosphate; Hydrogen Ion; NADP; NADPH; PA(14:1(11Z)/16:1(11Z)); PG(14:1(11Z)/16:1(11Z)); PGP(14:1(11Z)/16:1(11Z)); Palmityl-CoA; Phosphate; Pyrophosphate; Water

## Steps
1. Hydrogen Ion + Glycerone phosphate + NADPH => NADP + Glycerol 3-phosphate
2. (2E)-Hexadecenoyl-CoA + Glycerol 3-phosphate => Coenzyme A + 1-palmitoylglycerol 3-phosphate; catalyst: Glycerol-3-phosphate O-acyltransferase (GPT2, SCT1)
3. Palmityl-CoA + 1-palmitoylglycerol 3-phosphate => Coenzyme A + PA(14:1(11Z)/16:1(11Z)); catalyst: oleoyl-CoA: lysophosphatidate acyltransferase (LOA1, ALE1, TGL4, SLC1, TGL5)
4. Transport: PA(14:1(11Z)/16:1(11Z)) [Endoplasmic Reticulum] => PA(14:1(11Z)/16:1(11Z)) [Mitochondrial Outer Membrane]; transporter: ERMES COMPLEX (MMM1, MDM12, MDM10, MDM34)
5. Transport: PA(14:1(11Z)/16:1(11Z)) [Mitochondrial Outer Membrane] => PA(14:1(11Z)/16:1(11Z)) [Inner Membrane]; transporter: Ups1/Mdm35p heterodimer (UPS1, MDM35)
6. Cytidine triphosphate + Hydrogen Ion + PA(14:1(11Z)/16:1(11Z)) => CDP-DG(14:1(11Z)/16:1(11Z)) + Pyrophosphate; catalyst: Phosphatidate cytidylyltransferase (CDS1, TAM41); EC 2.7.7.41
7. CDP-DG(14:1(11Z)/16:1(11Z)) + Glycerol 3-phosphate => Cytidine monophosphate + Hydrogen Ion + PGP(14:1(11Z)/16:1(11Z)); catalyst: CDP-diacylglycerol--glycerol-3-phosphate 3-phosphatidyltransferase (PGS1); EC 2.7.8.5
8. Water + PGP(14:1(11Z)/16:1(11Z)) => PG(14:1(11Z)/16:1(11Z)) + Phosphate; catalyst: Phosphatidylglycerophosphatase GEP4, mitochondrial (GEP4); EC 3.1.3.27
9. PG(14:1(11Z)/16:1(11Z)) + CDP-DG(16:0/16:0) => Cytidine monophosphate + Hydrogen Ion + CL(14:1(11Z)/16:1(11Z)/20:0/22:1(11Z)); catalyst: Cardiolipin synthase (CMP-forming) (CRD1); EC 2.7.8.41
10. CL(14:1(11Z)/16:1(11Z)/20:0/22:1(11Z)) => CL(14:1(11Z)/16:1(11Z)/20:0/22:1(11Z)) (the change is not specified)
11. CL(14:1(11Z)/16:1(11Z)/20:0/22:1(11Z)) => 1-MLCL(0:0/16:0/16:0/16:0); catalyst: lipase Cldp1 (CENPK1137D_3078)
12. 1-MLCL(0:0/16:0/16:0/16:0) => 2-MLCL(16:0/16:0/16:0/0:0)
13. 2-MLCL(16:0/16:0/16:0/0:0) => 2-MLCL(16:0/16:0/16:0/0:0) (the change is not specified)
14. 2-MLCL(16:0/16:0/16:0/0:0) => CL(14:1(11Z)/16:1(11Z)/20:0/22:1(11Z)); catalyst: transacylase Taz1p (CENPK1137D_1833)

Pathway: Cardiolipin Biosynthesis CL(14:1(11Z)/16:1(11Z)/20:0/22:1(11Z)) (SMP0009277, PW010135)